One subsystem of Mus musculus (SchroederLabWSU/ecMMU1868-TPS), a genome-scale metabolic model of Mus musculus: 6163 reactions and 291 genes (part 15 of 36).

2115. Organic anion transporter 5 Utilized transport
   Prostaglandin D2 [extracellular] + 3.78618 prot_Q810T7 [cytoplasm] => Prostaglandin D2 [cytoplasm]
   Genes: Slc22a30

2116. Organic anion transporter 5 Utilized transport
   Prostaglandin D2 [extracellular] + 1.85433 prot_Q8BWE8 [cytoplasm] => Prostaglandin D2 [cytoplasm]
   Genes: Slc22a28

2117. Resistance-Nodulation-Cell Division (RND) TCDB:2.A.60.1.2
   Reduced Glutathione [cytoplasm] + Bicarbonate [cytoplasm] + Prostaglandin E1 [extracellular] + 2.03531 prot_Q3TED0 [cytoplasm] => Reduced Glutathione [extracellular] + Bicarbonate [extracellular] + Prostaglandin E1 [cytoplasm]
   Genes: Slco2a1

2118. Prostaglandine E1 transport (ATP-dependent)
   ATP [cytoplasm] + H2O [cytoplasm] + Prostaglandin E1 [cytoplasm] + 113.092 prot_E9Q236 [cytoplasm] => ADP [cytoplasm] + H+ [cytoplasm] + Orthophosphate [cytoplasm] + Prostaglandin E1 [extracellular]
   Genes: Abcc4

2119. Resistance-Nodulation-Cell Division (RND) TCDB:2.A.60.1.5
   Glutathionyl-Leuc4 [cytoplasm] + Bicarbonate [cytoplasm] + Prostaglandin E1 [extracellular] + 0.0292857 prot_Q8BZU3 [cytoplasm] => Glutathionyl-Leuc4 [extracellular] + Bicarbonate [extracellular] + Prostaglandin E1 [cytoplasm]
   Genes: Slco2b1

2120. Organic anion transporter 5 Utilized transport (reversible)
   Prostaglandin E1 [cytoplasm] + 3.64293 prot_Q76M72 [cytoplasm] => Prostaglandin E1 [extracellular]
   Genes: Slc22a27

2121. Resistance-Nodulation-Cell Division (RND) TCDB:2.A.60.1.5
   1-(S-Glutathionyl)-2,4-Dinitrobenzene [cytoplasm] + Bicarbonate [cytoplasm] + Prostaglandin E1 [extracellular] + 0.0090418 prot_Q8BZU3 [cytoplasm] => 1-(S-Glutathionyl)-2,4-Dinitrobenzene [extracellular] + Bicarbonate [extracellular] + Prostaglandin E1 [cytoplasm]
   Genes: Slco2b1

2122. Organic anion transporter 5 Utilized transport (reversible)
   Prostaglandin E1 [cytoplasm] + 21.9996 prot_Q8VCA0 [cytoplasm] => Prostaglandin E1 [extracellular]
   Genes: Slc22a19

2123. Resistance-Nodulation-Cell Division (RND) TCDB:2.A.60.1.5
   S-Glutathionyl-Ethacrynic-Acid [cytoplasm] + Bicarbonate [cytoplasm] + Prostaglandin E1 [extracellular] + 0.0292857 prot_Q8BZU3 [cytoplasm] => S-Glutathionyl-Ethacrynic-Acid [extracellular] + Bicarbonate [extracellular] + Prostaglandin E1 [cytoplasm]
   Genes: Slco2b1

2124. Organic anion transporter 5 Utilized transport (reversible)
   Prostaglandin E1 [cytoplasm] + 8.90119 prot_Q8VDE6 [cytoplasm] => Prostaglandin E1 [extracellular]
   Genes: Slc22a26

2125. Organic anion transporter 5 Utilized transport
   Prostaglandin E1 [extracellular] + 3.64293 prot_Q76M72 [cytoplasm] => Prostaglandin E1 [cytoplasm]
   Genes: Slc22a27

2126. Organic anion transporter 5 Utilized transport (reversible)
   Prostaglandin E1 [cytoplasm] + 3.72868 prot_A0JNU1 [cytoplasm] => Prostaglandin E1 [extracellular]
   Genes: Slc22a29

2127. Organic anion transporter 5 Utilized transport
   Prostaglandin E1 [extracellular] + 21.9996 prot_Q8VCA0 [cytoplasm] => Prostaglandin E1 [cytoplasm]
   Genes: Slc22a19

2128. Organic anion transporter 5 Utilized transport (reversible)
   Prostaglandin E1 [cytoplasm] + 3.82507 prot_Q810T7 [cytoplasm] => Prostaglandin E1 [extracellular]
   Genes: Slc22a30

2129. Organic anion transporter 5 Utilized transport
   Prostaglandin E1 [extracellular] + 8.90119 prot_Q8VDE6 [cytoplasm] => Prostaglandin E1 [cytoplasm]
   Genes: Slc22a26

2130. Organic anion transporter 5 Utilized transport (reversible)
   Prostaglandin E1 [cytoplasm] + 1.83435 prot_Q8BWE8 [cytoplasm] => Prostaglandin E1 [extracellular]
   Genes: Slc22a28

2131. Organic anion transporter 5 Utilized transport
   Prostaglandin E1 [extracellular] + 3.72868 prot_A0JNU1 [cytoplasm] => Prostaglandin E1 [cytoplasm]
   Genes: Slc22a29

2132. Organic anion transporter 5 Utilized transport
   Prostaglandin E1 [extracellular] + 3.82507 prot_Q810T7 [cytoplasm] => Prostaglandin E1 [cytoplasm]
   Genes: Slc22a30

2133. Organic anion transporter 5 Utilized transport
   Prostaglandin E1 [extracellular] + 1.83435 prot_Q8BWE8 [cytoplasm] => Prostaglandin E1 [cytoplasm]
   Genes: Slc22a28

2134. Resistance-Nodulation-Cell Division (RND) TCDB:2.A.60.1.2
   Reduced Glutathione [cytoplasm] + Bicarbonate [cytoplasm] + Prostaglandin F2Alpha [extracellular] + 2.03531 prot_Q3TED0 [cytoplasm] => Reduced Glutathione [extracellular] + Bicarbonate [extracellular] + Prostaglandin F2Alpha [cytoplasm]
   Genes: Slco2a1

2135. Prostaglandin uniport (reversible)
   Prostaglandin F2Alpha [cytoplasm] + 7.33015 prot_O70577 [cytoplasm] => Prostaglandin F2Alpha [extracellular]
   Genes: Slc22a2

2136. Prostaglandin uniport
   Prostaglandin F2Alpha [extracellular] + 7.33015 prot_O70577 [cytoplasm] => Prostaglandin F2Alpha [cytoplasm]
   Genes: Slc22a2

2137. Prostaglandin uniport (reversible)
   Prostaglandin F2Alpha [cytoplasm] + 29.948 prot_A0A3B2WB35 [cytoplasm] => Prostaglandin F2Alpha [extracellular]
   Genes: Slc22a1

2138. Prostaglandin uniport
   Prostaglandin F2Alpha [extracellular] + 29.948 prot_A0A3B2WB35 [cytoplasm] => Prostaglandin F2Alpha [cytoplasm]
   Genes: Slc22a1

2139. Resistance-Nodulation-Cell Division (RND) TCDB:2.A.60.1.5
   Glutathionyl-Leuc4 [cytoplasm] + Bicarbonate [cytoplasm] + Prostaglandin F2Alpha [extracellular] + 0.0292857 prot_Q8BZU3 [cytoplasm] => Glutathionyl-Leuc4 [extracellular] + Bicarbonate [extracellular] + Prostaglandin F2Alpha [cytoplasm]
   Genes: Slco2b1

2140. Resistance-Nodulation-Cell Division (RND) TCDB:2.A.60.1.5
   1-(S-Glutathionyl)-2,4-Dinitrobenzene [cytoplasm] + Bicarbonate [cytoplasm] + Prostaglandin F2Alpha [extracellular] + 0.0090418 prot_Q8BZU3 [cytoplasm] => 1-(S-Glutathionyl)-2,4-Dinitrobenzene [extracellular] + Bicarbonate [extracellular] + Prostaglandin F2Alpha [cytoplasm]
   Genes: Slco2b1

2141. Resistance-Nodulation-Cell Division (RND) TCDB:2.A.60.1.5
   S-Glutathionyl-Ethacrynic-Acid [cytoplasm] + Bicarbonate [cytoplasm] + Prostaglandin F2Alpha [extracellular] + 0.0292857 prot_Q8BZU3 [cytoplasm] => S-Glutathionyl-Ethacrynic-Acid [extracellular] + Bicarbonate [extracellular] + Prostaglandin F2Alpha [cytoplasm]
   Genes: Slco2b1

2142. Resistance-Nodulation-Cell Division (RND) TCDB:2.A.60.1.2
   Reduced Glutathione [cytoplasm] + Bicarbonate [cytoplasm] + Prostaglandin H2 [extracellular] + 2.03531 prot_Q3TED0 [cytoplasm] => Reduced Glutathione [extracellular] + Bicarbonate [extracellular] + Prostaglandin H2 [cytoplasm]
   Genes: Slco2a1

2143. Organic anion transporter 5 Utilized transport (reversible)
   Prostaglandin H2 [cytoplasm] + 2.84552 prot_Q76M72 [cytoplasm] => Prostaglandin H2 [extracellular]
   Genes: Slc22a27

2144. Resistance-Nodulation-Cell Division (RND) TCDB:2.A.60.1.5
   Glutathionyl-Leuc4 [cytoplasm] + Bicarbonate [cytoplasm] + Prostaglandin H2 [extracellular] + 0.0292857 prot_Q8BZU3 [cytoplasm] => Glutathionyl-Leuc4 [extracellular] + Bicarbonate [extracellular] + Prostaglandin H2 [cytoplasm]
   Genes: Slco2b1

2145. Organic anion transporter 5 Utilized transport (reversible)
   Prostaglandin H2 [cytoplasm] + 6.83319 prot_Q8VCA0 [cytoplasm] => Prostaglandin H2 [extracellular]
   Genes: Slc22a19

2146. Resistance-Nodulation-Cell Division (RND) TCDB:2.A.60.1.5
   1-(S-Glutathionyl)-2,4-Dinitrobenzene [cytoplasm] + Bicarbonate [cytoplasm] + Prostaglandin H2 [extracellular] + 0.0090418 prot_Q8BZU3 [cytoplasm] => 1-(S-Glutathionyl)-2,4-Dinitrobenzene [extracellular] + Bicarbonate [extracellular] + Prostaglandin H2 [cytoplasm]
   Genes: Slco2b1

2147. Organic anion transporter 5 Utilized transport (reversible)
   Prostaglandin H2 [cytoplasm] + 11.1377 prot_Q8VDE6 [cytoplasm] => Prostaglandin H2 [extracellular]
   Genes: Slc22a26

2148. Resistance-Nodulation-Cell Division (RND) TCDB:2.A.60.1.5
   S-Glutathionyl-Ethacrynic-Acid [cytoplasm] + Bicarbonate [cytoplasm] + Prostaglandin H2 [extracellular] + 0.0292857 prot_Q8BZU3 [cytoplasm] => S-Glutathionyl-Ethacrynic-Acid [extracellular] + Bicarbonate [extracellular] + Prostaglandin H2 [cytoplasm]
   Genes: Slco2b1

2149. Organic anion transporter 5 Utilized transport (reversible)
   Prostaglandin H2 [cytoplasm] + 1.69124 prot_A0JNU1 [cytoplasm] => Prostaglandin H2 [extracellular]
   Genes: Slc22a29

2150. Organic anion transporter 5 Utilized transport
   Prostaglandin H2 [extracellular] + 2.84552 prot_Q76M72 [cytoplasm] => Prostaglandin H2 [cytoplasm]
   Genes: Slc22a27

2151. Organic anion transporter 5 Utilized transport (reversible)
   Prostaglandin H2 [cytoplasm] + 2.23825 prot_Q810T7 [cytoplasm] => Prostaglandin H2 [extracellular]
   Genes: Slc22a30

2152. Organic anion transporter 5 Utilized transport
   Prostaglandin H2 [extracellular] + 6.83319 prot_Q8VCA0 [cytoplasm] => Prostaglandin H2 [cytoplasm]
   Genes: Slc22a19

2153. Organic anion transporter 5 Utilized transport (reversible)
   Prostaglandin H2 [cytoplasm] + 1.31112 prot_Q8BWE8 [cytoplasm] => Prostaglandin H2 [extracellular]
   Genes: Slc22a28

2154. Organic anion transporter 5 Utilized transport
   Prostaglandin H2 [extracellular] + 11.1377 prot_Q8VDE6 [cytoplasm] => Prostaglandin H2 [cytoplasm]
   Genes: Slc22a26

2155. Organic anion transporter 5 Utilized transport
   Prostaglandin H2 [extracellular] + 1.69124 prot_A0JNU1 [cytoplasm] => Prostaglandin H2 [cytoplasm]
   Genes: Slc22a29

2156. Organic anion transporter 5 Utilized transport
   Prostaglandin H2 [extracellular] + 2.23825 prot_Q810T7 [cytoplasm] => Prostaglandin H2 [cytoplasm]
   Genes: Slc22a30

2157. Organic anion transporter 5 Utilized transport
   Prostaglandin H2 [extracellular] + 1.31112 prot_Q8BWE8 [cytoplasm] => Prostaglandin H2 [cytoplasm]
   Genes: Slc22a28

2158. Resistance-Nodulation-Cell Division (RND) TCDB:2.A.60.1.2
   Reduced Glutathione [cytoplasm] + Bicarbonate [cytoplasm] + Prostaglandin I2 [extracellular] + 2.03531 prot_Q3TED0 [cytoplasm] => Reduced Glutathione [extracellular] + Bicarbonate [extracellular] + Prostaglandin I2 [cytoplasm]
   Genes: Slco2a1

2159. Formation of Prostaglandin I2
   Prostaglandin I2 + 0.910841 prot_standard => 15-Keto-Prostaglandin F2A  (cytoplasm)

2160. Formation of Prostaglandin I2 (reversible)
   15-Keto-Prostaglandin F2A + 0.910841 prot_standard => Prostaglandin I2  (cytoplasm)

2161. Organic anion transporter 5 Utilized transport (reversible)
   Prostaglandin I2 [cytoplasm] + 3.57671 prot_Q76M72 [cytoplasm] => Prostaglandin I2 [extracellular]
   Genes: Slc22a27

2162. Resistance-Nodulation-Cell Division (RND) TCDB:2.A.60.1.5
   Glutathionyl-Leuc4 [cytoplasm] + Bicarbonate [cytoplasm] + Prostaglandin I2 [extracellular] + 0.0292857 prot_Q8BZU3 [cytoplasm] => Glutathionyl-Leuc4 [extracellular] + Bicarbonate [extracellular] + Prostaglandin I2 [cytoplasm]
   Genes: Slco2b1

2163. Organic anion transporter 5 Utilized transport (reversible)
   Prostaglandin I2 [cytoplasm] + 19.4755 prot_Q8VCA0 [cytoplasm] => Prostaglandin I2 [extracellular]
   Genes: Slc22a19

2164. Resistance-Nodulation-Cell Division (RND) TCDB:2.A.60.1.5
   1-(S-Glutathionyl)-2,4-Dinitrobenzene [cytoplasm] + Bicarbonate [cytoplasm] + Prostaglandin I2 [extracellular] + 0.0090418 prot_Q8BZU3 [cytoplasm] => 1-(S-Glutathionyl)-2,4-Dinitrobenzene [extracellular] + Bicarbonate [extracellular] + Prostaglandin I2 [cytoplasm]
   Genes: Slco2b1

2165. Organic anion transporter 5 Utilized transport (reversible)
   Prostaglandin I2 [cytoplasm] + 7.89252 prot_Q8VDE6 [cytoplasm] => Prostaglandin I2 [extracellular]
   Genes: Slc22a26

2166. Resistance-Nodulation-Cell Division (RND) TCDB:2.A.60.1.5
   S-Glutathionyl-Ethacrynic-Acid [cytoplasm] + Bicarbonate [cytoplasm] + Prostaglandin I2 [extracellular] + 0.0292857 prot_Q8BZU3 [cytoplasm] => S-Glutathionyl-Ethacrynic-Acid [extracellular] + Bicarbonate [extracellular] + Prostaglandin I2 [cytoplasm]
   Genes: Slco2b1

2167. Organic anion transporter 5 Utilized transport (reversible)
   Prostaglandin I2 [cytoplasm] + 3.07825 prot_A0JNU1 [cytoplasm] => Prostaglandin I2 [extracellular]
   Genes: Slc22a29

2168. Organic anion transporter 5 Utilized transport
   Prostaglandin I2 [extracellular] + 3.57671 prot_Q76M72 [cytoplasm] => Prostaglandin I2 [cytoplasm]
   Genes: Slc22a27

2169. Organic anion transporter 5 Utilized transport (reversible)
   Prostaglandin I2 [cytoplasm] + 3.31523 prot_Q810T7 [cytoplasm] => Prostaglandin I2 [extracellular]
   Genes: Slc22a30

2170. Organic anion transporter 5 Utilized transport
   Prostaglandin I2 [extracellular] + 19.4755 prot_Q8VCA0 [cytoplasm] => Prostaglandin I2 [cytoplasm]
   Genes: Slc22a19

2171. Organic anion transporter 5 Utilized transport (reversible)
   Prostaglandin I2 [cytoplasm] + 2.10967 prot_Q8BWE8 [cytoplasm] => Prostaglandin I2 [extracellular]
   Genes: Slc22a28

2172. Organic anion transporter 5 Utilized transport
   Prostaglandin I2 [extracellular] + 7.89252 prot_Q8VDE6 [cytoplasm] => Prostaglandin I2 [cytoplasm]
   Genes: Slc22a26

2173. Organic anion transporter 5 Utilized transport
   Prostaglandin I2 [extracellular] + 3.07825 prot_A0JNU1 [cytoplasm] => Prostaglandin I2 [cytoplasm]
   Genes: Slc22a29

2174. Organic anion transporter 5 Utilized transport
   Prostaglandin I2 [extracellular] + 3.31523 prot_Q810T7 [cytoplasm] => Prostaglandin I2 [cytoplasm]
   Genes: Slc22a30

2175. Organic anion transporter 5 Utilized transport
   Prostaglandin I2 [extracellular] + 2.10967 prot_Q8BWE8 [cytoplasm] => Prostaglandin I2 [cytoplasm]
   Genes: Slc22a28

2176. Ursodeoxycholic acid 3-sulfate transport via bicarbonate countertransport
   Bicarbonate [cytoplasm] + 0.0292857 prot_Q8BZU3 [cytoplasm] + Ursodeoxycholic acid 3-sulfate [extracellular] => Bicarbonate [extracellular] + Ursodeoxycholic acid 3-sulfate [cytoplasm]
   Genes: Slco2b1

2177. Ursodeoxycholic acid 3-sulfate ABC bile acid transporter
   ATP [cytoplasm] + H2O [cytoplasm] + 10.218 prot_Q9CVX4 [cytoplasm] + Ursodeoxycholic acid 3-sulfate [cytoplasm] => ADP [cytoplasm] + H+ [cytoplasm] + Orthophosphate [cytoplasm] + Ursodeoxycholic acid 3-sulfate [extracellular]
   Genes: Abcc3

2178. Ursodeoxycholic acid 3-sulfate ABC bile acid transporter
   ATP [cytoplasm] + H2O [cytoplasm] + 174.285 prot_E9Q236 [cytoplasm] + Ursodeoxycholic acid 3-sulfate [cytoplasm] => ADP [cytoplasm] + H+ [cytoplasm] + Orthophosphate [cytoplasm] + Ursodeoxycholic acid 3-sulfate [extracellular]
   Genes: Abcc4

2179. Ursodeoxycholic acid 3-sulfate ABC bile acid transporter
   ATP [cytoplasm] + H2O [cytoplasm] + 16.5655 prot_Q9JL42 [cytoplasm] + Ursodeoxycholic acid 3-sulfate [cytoplasm] => ADP [cytoplasm] + H+ [cytoplasm] + Orthophosphate [cytoplasm] + Ursodeoxycholic acid 3-sulfate [extracellular]
   Genes: Abcc2

2180. Ursodeoxycholic acid 3-sulfate ABC bile acid transporter
   ATP [cytoplasm] + H2O [cytoplasm] + 6.92911 prot_A0A0N4SWA2 [cytoplasm] + Ursodeoxycholic acid 3-sulfate [cytoplasm] => ADP [cytoplasm] + H+ [cytoplasm] + Orthophosphate [cytoplasm] + Ursodeoxycholic acid 3-sulfate [extracellular]
   Genes: Abcg2

2181. Resistance-Nodulation-Cell Division (RND) TCDB:2.A.60.1.14
   Glutathionyl-Leuc4 [cytoplasm] + Bicarbonate [cytoplasm] + 364.949 prot_Q99K89 [cytoplasm] + Taurochenodeoxycholate [extracellular] => Glutathionyl-Leuc4 [extracellular] + Bicarbonate [extracellular] + Taurochenodeoxycholate [cytoplasm]
   Genes: Slco1a5

2182. Bile acid intracellular transport (reversible)
   Taurochenodeoxycholate [cytoplasm] => Taurochenodeoxycholate [extracellular]

2183. Bile acid intracellular transport
   Taurochenodeoxycholate [extracellular] => Taurochenodeoxycholate [cytoplasm]

2184. ATP-binding Cassette (ABC) TCDB:3.A.1.201.2
   ATP [cytoplasm] + H2O [cytoplasm] + 533.018 prot_Q9JL39 [cytoplasm] + Taurochenodeoxycholate [cytoplasm] => ADP [cytoplasm] + H+ [cytoplasm] + Orthophosphate [cytoplasm] + Taurochenodeoxycholate [extracellular]
   Genes: Abcb11

2185. Glycoside-Pentoside-Hexuronide (GPH):Cation Symporter TCDB:2.A.28.1.1
   2 Sodium [extracellular] + 682.433 prot_A0A8V5KH54 [cytoplasm] + Taurochenodeoxycholate [extracellular] => 2 Sodium [cytoplasm] + Taurochenodeoxycholate [cytoplasm]
   Genes: Slc10a1

2186. Resistance-Nodulation-Cell Division (RND) TCDB:2.A.60.1.14
   1-(S-Glutathionyl)-2,4-Dinitrobenzene [cytoplasm] + Bicarbonate [cytoplasm] + 0.567566 prot_Q99K89 [cytoplasm] + Taurochenodeoxycholate [extracellular] => 1-(S-Glutathionyl)-2,4-Dinitrobenzene [extracellular] + Bicarbonate [extracellular] + Taurochenodeoxycholate [cytoplasm]
   Genes: Slco1a5

2187. Resistance-Nodulation-Cell Division (RND) TCDB:2.A.60.1.14
   S-Glutathionyl-Ethacrynic-Acid [cytoplasm] + Bicarbonate [cytoplasm] + 364.949 prot_Q99K89 [cytoplasm] + Taurochenodeoxycholate [extracellular] => S-Glutathionyl-Ethacrynic-Acid [extracellular] + Bicarbonate [extracellular] + Taurochenodeoxycholate [cytoplasm]
   Genes: Slco1a5

2188. Resistance-Nodulation-Cell Division (RND) TCDB:2.A.60.1.14
   Lithocholate [extracellular] + S-Glutathionyl-Ethacrynic-Acid [cytoplasm] + Bicarbonate [cytoplasm] + 827.944 prot_Q99K89 [cytoplasm] => Lithocholate [cytoplasm] + S-Glutathionyl-Ethacrynic-Acid [extracellular] + Bicarbonate [extracellular]
   Genes: Slco1a5

2189. Resistance-Nodulation-Cell Division (RND) TCDB:2.A.60.1.14
   Taurolithocholate [extracellular] + Glutathionyl-Leuc4 [cytoplasm] + Bicarbonate [cytoplasm] + 332.169 prot_Q99K89 [cytoplasm] => Taurolithocholate [cytoplasm] + Glutathionyl-Leuc4 [extracellular] + Bicarbonate [extracellular]
   Genes: Slco1a5

2190. Resistance-Nodulation-Cell Division (RND) TCDB:2.A.60.1.14
   Taurolithocholate [extracellular] + 1-(S-Glutathionyl)-2,4-Dinitrobenzene [cytoplasm] + Bicarbonate [cytoplasm] + 0.567566 prot_Q99K89 [cytoplasm] => Taurolithocholate [cytoplasm] + 1-(S-Glutathionyl)-2,4-Dinitrobenzene [extracellular] + Bicarbonate [extracellular]
   Genes: Slco1a5

2191. Resistance-Nodulation-Cell Division (RND) TCDB:2.A.60.1.14
   Taurolithocholate [extracellular] + S-Glutathionyl-Ethacrynic-Acid [cytoplasm] + Bicarbonate [cytoplasm] + 332.169 prot_Q99K89 [cytoplasm] => Taurolithocholate [cytoplasm] + S-Glutathionyl-Ethacrynic-Acid [extracellular] + Bicarbonate [extracellular]
   Genes: Slco1a5

2192. Resistance-Nodulation-Cell Division (RND) TCDB:2.A.60.1.14
   Glycolithocholate [extracellular] + Glutathionyl-Leuc4 [cytoplasm] + Bicarbonate [cytoplasm] + 518.432 prot_Q99K89 [cytoplasm] => Glycolithocholate [cytoplasm] + Glutathionyl-Leuc4 [extracellular] + Bicarbonate [extracellular]
   Genes: Slco1a5

2193. Resistance-Nodulation-Cell Division (RND) TCDB:2.A.60.1.14
   Glycolithocholate [extracellular] + 1-(S-Glutathionyl)-2,4-Dinitrobenzene [cytoplasm] + Bicarbonate [cytoplasm] + 0.567566 prot_Q99K89 [cytoplasm] => Glycolithocholate [cytoplasm] + 1-(S-Glutathionyl)-2,4-Dinitrobenzene [extracellular] + Bicarbonate [extracellular]
   Genes: Slco1a5

2194. Resistance-Nodulation-Cell Division (RND) TCDB:2.A.60.1.14
   Glycolithocholate [extracellular] + S-Glutathionyl-Ethacrynic-Acid [cytoplasm] + Bicarbonate [cytoplasm] + 518.432 prot_Q99K89 [cytoplasm] => Glycolithocholate [cytoplasm] + S-Glutathionyl-Ethacrynic-Acid [extracellular] + Bicarbonate [extracellular]
   Genes: Slco1a5

2195. Resistance-Nodulation-Cell Division (RND) TCDB:2.A.60.1.14
   Ursodeoxycholate [extracellular] + S-Glutathionyl-Ethacrynic-Acid [cytoplasm] + Bicarbonate [cytoplasm] + 1459.8 prot_Q99K89 [cytoplasm] => Ursodeoxycholate [cytoplasm] + S-Glutathionyl-Ethacrynic-Acid [extracellular] + Bicarbonate [extracellular]
   Genes: Slco1a5

2196. Resistance-Nodulation-Cell Division (RND) TCDB:2.A.60.1.14
   Tauroursodeoxycholate [extracellular] + Glutathionyl-Leuc4 [cytoplasm] + Bicarbonate [cytoplasm] + 538.565 prot_Q99K89 [cytoplasm] => Tauroursodeoxycholate [cytoplasm] + Glutathionyl-Leuc4 [extracellular] + Bicarbonate [extracellular]
   Genes: Slco1a5

2197. Resistance-Nodulation-Cell Division (RND) TCDB:2.A.60.1.14
   Tauroursodeoxycholate [extracellular] + 1-(S-Glutathionyl)-2,4-Dinitrobenzene [cytoplasm] + Bicarbonate [cytoplasm] + 0.567566 prot_Q99K89 [cytoplasm] => Tauroursodeoxycholate [cytoplasm] + 1-(S-Glutathionyl)-2,4-Dinitrobenzene [extracellular] + Bicarbonate [extracellular]
   Genes: Slco1a5

2198. Resistance-Nodulation-Cell Division (RND) TCDB:2.A.60.1.14
   Tauroursodeoxycholate [extracellular] + S-Glutathionyl-Ethacrynic-Acid [cytoplasm] + Bicarbonate [cytoplasm] + 538.565 prot_Q99K89 [cytoplasm] => Tauroursodeoxycholate [cytoplasm] + S-Glutathionyl-Ethacrynic-Acid [extracellular] + Bicarbonate [extracellular]
   Genes: Slco1a5

2199. Resistance-Nodulation-Cell Division (RND) TCDB:2.A.60.1.14
   Glycoursodeoxycholate [extracellular] + Glutathionyl-Leuc4 [cytoplasm] + Bicarbonate [cytoplasm] + 462.269 prot_Q99K89 [cytoplasm] => Glycoursodeoxycholate [cytoplasm] + Glutathionyl-Leuc4 [extracellular] + Bicarbonate [extracellular]
   Genes: Slco1a5

2200. Resistance-Nodulation-Cell Division (RND) TCDB:2.A.60.1.14
   Glycoursodeoxycholate [extracellular] + 1-(S-Glutathionyl)-2,4-Dinitrobenzene [cytoplasm] + Bicarbonate [cytoplasm] + 0.567566 prot_Q99K89 [cytoplasm] => Glycoursodeoxycholate [cytoplasm] + 1-(S-Glutathionyl)-2,4-Dinitrobenzene [extracellular] + Bicarbonate [extracellular]
   Genes: Slco1a5

2201. Resistance-Nodulation-Cell Division (RND) TCDB:2.A.60.1.14
   Glycoursodeoxycholate [extracellular] + S-Glutathionyl-Ethacrynic-Acid [cytoplasm] + Bicarbonate [cytoplasm] + 462.269 prot_Q99K89 [cytoplasm] => Glycoursodeoxycholate [cytoplasm] + S-Glutathionyl-Ethacrynic-Acid [extracellular] + Bicarbonate [extracellular]
   Genes: Slco1a5

2202. Resistance-Nodulation-Cell Division (RND) TCDB:2.A.60.1.14
   Sulfoglycolithocholate [extracellular] + Glutathionyl-Leuc4 [cytoplasm] + Bicarbonate [cytoplasm] + 342.421 prot_Q99K89 [cytoplasm] => Sulfoglycolithocholate [cytoplasm] + Glutathionyl-Leuc4 [extracellular] + Bicarbonate [extracellular]
   Genes: Slco1a5

2203. Resistance-Nodulation-Cell Division (RND) TCDB:2.A.60.1.14
   Sulfoglycolithocholate [extracellular] + 1-(S-Glutathionyl)-2,4-Dinitrobenzene [cytoplasm] + Bicarbonate [cytoplasm] + 0.567566 prot_Q99K89 [cytoplasm] => Sulfoglycolithocholate [cytoplasm] + 1-(S-Glutathionyl)-2,4-Dinitrobenzene [extracellular] + Bicarbonate [extracellular]
   Genes: Slco1a5

2204. Resistance-Nodulation-Cell Division (RND) TCDB:2.A.60.1.14
   Sulfoglycolithocholate [extracellular] + S-Glutathionyl-Ethacrynic-Acid [cytoplasm] + Bicarbonate [cytoplasm] + 342.421 prot_Q99K89 [cytoplasm] => Sulfoglycolithocholate [cytoplasm] + S-Glutathionyl-Ethacrynic-Acid [extracellular] + Bicarbonate [extracellular]
   Genes: Slco1a5

2205. Resistance-Nodulation-Cell Division (RND) TCDB:2.A.60.1.14
   Sulfotaurolithocholate [extracellular] + Glutathionyl-Leuc4 [cytoplasm] + Bicarbonate [cytoplasm] + 2521.46 prot_Q99K89 [cytoplasm] => Sulfotaurolithocholate [cytoplasm] + Glutathionyl-Leuc4 [extracellular] + Bicarbonate [extracellular]
   Genes: Slco1a5

2206. Resistance-Nodulation-Cell Division (RND) TCDB:2.A.60.1.14
   Sulfotaurolithocholate [extracellular] + 1-(S-Glutathionyl)-2,4-Dinitrobenzene [cytoplasm] + Bicarbonate [cytoplasm] + 0.567566 prot_Q99K89 [cytoplasm] => Sulfotaurolithocholate [cytoplasm] + 1-(S-Glutathionyl)-2,4-Dinitrobenzene [extracellular] + Bicarbonate [extracellular]
   Genes: Slco1a5

2207. Resistance-Nodulation-Cell Division (RND) TCDB:2.A.60.1.14
   Sulfotaurolithocholate [extracellular] + S-Glutathionyl-Ethacrynic-Acid [cytoplasm] + Bicarbonate [cytoplasm] + 2521.46 prot_Q99K89 [cytoplasm] => Sulfotaurolithocholate [cytoplasm] + S-Glutathionyl-Ethacrynic-Acid [extracellular] + Bicarbonate [extracellular]
   Genes: Slco1a5

2208. Resistance-Nodulation-Cell Division (RND) TCDB:2.A.60.1.14
   Glutathionyl-Leuc4 [cytoplasm] + Bilirubin [extracellular] + Bicarbonate [cytoplasm] + 2.36555 prot_Q99K89 [cytoplasm] => Glutathionyl-Leuc4 [extracellular] + Bilirubin [cytoplasm] + Bicarbonate [extracellular]
   Genes: Slco1a5

2209. Resistance-Nodulation-Cell Division (RND) TCDB:2.A.60.1.14
   1-(S-Glutathionyl)-2,4-Dinitrobenzene [cytoplasm] + Bilirubin [extracellular] + Bicarbonate [cytoplasm] + 0.567566 prot_Q99K89 [cytoplasm] => 1-(S-Glutathionyl)-2,4-Dinitrobenzene [extracellular] + Bilirubin [cytoplasm] + Bicarbonate [extracellular]
   Genes: Slco1a5

2210. Resistance-Nodulation-Cell Division (RND) TCDB:2.A.60.1.14
   S-Glutathionyl-Ethacrynic-Acid [cytoplasm] + Bilirubin [extracellular] + Bicarbonate [cytoplasm] + 2.36555 prot_Q99K89 [cytoplasm] => S-Glutathionyl-Ethacrynic-Acid [extracellular] + Bilirubin [cytoplasm] + Bicarbonate [extracellular]
   Genes: Slco1a5

2211. Resistance-Nodulation-Cell Division (RND) TCDB:2.A.60.1.14
   Glutathionyl-Leuc4 [cytoplasm] + Bicarbonate [cytoplasm] + 1155.67 prot_Q99K89 [cytoplasm] + L-Thyroxine [extracellular] => Glutathionyl-Leuc4 [extracellular] + Bicarbonate [extracellular] + L-Thyroxine [cytoplasm]
   Genes: Slco1a5

2212. T4 transport via facilitated diffusion (reversible)
   35.6046 prot_O70324 [cytoplasm] + L-Thyroxine [cytoplasm] => L-Thyroxine [extracellular]
   Genes: Slc16a2

2213. T4 transport via facilitated diffusion
   35.6046 prot_O70324 [cytoplasm] + L-Thyroxine [extracellular] => L-Thyroxine [cytoplasm]
   Genes: Slc16a2

2214. Resistance-Nodulation-Cell Division (RND) TCDB:2.A.60.1.14
   1-(S-Glutathionyl)-2,4-Dinitrobenzene [cytoplasm] + Bicarbonate [cytoplasm] + 0.567566 prot_Q99K89 [cytoplasm] + L-Thyroxine [extracellular] => 1-(S-Glutathionyl)-2,4-Dinitrobenzene [extracellular] + Bicarbonate [extracellular] + L-Thyroxine [cytoplasm]
   Genes: Slco1a5

2215. Resistance-Nodulation-Cell Division (RND) TCDB:2.A.60.1.14
   S-Glutathionyl-Ethacrynic-Acid [cytoplasm] + Bicarbonate [cytoplasm] + 1155.67 prot_Q99K89 [cytoplasm] + L-Thyroxine [extracellular] => S-Glutathionyl-Ethacrynic-Acid [extracellular] + Bicarbonate [extracellular] + L-Thyroxine [cytoplasm]
   Genes: Slco1a5

2216. Resistance-Nodulation-Cell Division (RND) TCDB:2.A.60.1.14
   Glutathionyl-Leuc4 [cytoplasm] + Bicarbonate [cytoplasm] + 956.418 prot_Q99K89 [cytoplasm] + 3,3,5-Triiodo-L-Thyronine [extracellular] => Glutathionyl-Leuc4 [extracellular] + Bicarbonate [extracellular] + 3,3,5-Triiodo-L-Thyronine [cytoplasm]
   Genes: Slco1a5

2217. T3 transport via facilitated diffusion (reversible)
   35.7649 prot_O70324 [cytoplasm] + 3,3,5-Triiodo-L-Thyronine [cytoplasm] => 3,3,5-Triiodo-L-Thyronine [extracellular]
   Genes: Slc16a2

2218. T3 transport via facilitated diffusion
   35.7649 prot_O70324 [cytoplasm] + 3,3,5-Triiodo-L-Thyronine [extracellular] => 3,3,5-Triiodo-L-Thyronine [cytoplasm]
   Genes: Slc16a2

2219. Resistance-Nodulation-Cell Division (RND) TCDB:2.A.60.1.14
   1-(S-Glutathionyl)-2,4-Dinitrobenzene [cytoplasm] + Bicarbonate [cytoplasm] + 0.567566 prot_Q99K89 [cytoplasm] + 3,3,5-Triiodo-L-Thyronine [extracellular] => 1-(S-Glutathionyl)-2,4-Dinitrobenzene [extracellular] + Bicarbonate [extracellular] + 3,3,5-Triiodo-L-Thyronine [cytoplasm]
   Genes: Slco1a5

2220. Resistance-Nodulation-Cell Division (RND) TCDB:2.A.60.1.14
   S-Glutathionyl-Ethacrynic-Acid [cytoplasm] + Bicarbonate [cytoplasm] + 956.418 prot_Q99K89 [cytoplasm] + 3,3,5-Triiodo-L-Thyronine [extracellular] => S-Glutathionyl-Ethacrynic-Acid [extracellular] + Bicarbonate [extracellular] + 3,3,5-Triiodo-L-Thyronine [cytoplasm]
   Genes: Slco1a5

2221. Resistance-Nodulation-Cell Division (RND) TCDB:2.A.60.1.14
   Glutathionyl-Leuc4 [cytoplasm] + Bicarbonate [cytoplasm] + Prostaglandin E2 [extracellular] + 478.209 prot_Q99K89 [cytoplasm] => Glutathionyl-Leuc4 [extracellular] + Bicarbonate [extracellular] + Prostaglandin E2 [cytoplasm]
   Genes: Slco1a5

2222. Prostaglandin uniport (reversible)
   Prostaglandin E2 [cytoplasm] + 7.55223 prot_O70577 [cytoplasm] => Prostaglandin E2 [extracellular]
   Genes: Slc22a2

2223. Prostaglandin uniport
   Prostaglandin E2 [extracellular] + 7.55223 prot_O70577 [cytoplasm] => Prostaglandin E2 [cytoplasm]
   Genes: Slc22a2

2224. Prostaglandin uniport (reversible)
   Prostaglandin E2 [cytoplasm] + 26.4051 prot_A0A3B2WB35 [cytoplasm] => Prostaglandin E2 [extracellular]
   Genes: Slc22a1

2225. Prostaglandin uniport
   Prostaglandin E2 [extracellular] + 26.4051 prot_A0A3B2WB35 [cytoplasm] => Prostaglandin E2 [cytoplasm]
   Genes: Slc22a1

2226. Prostaglandine E2 transport (ATP-dependent)
   ATP [cytoplasm] + H2O [cytoplasm] + Prostaglandin E2 [cytoplasm] + 119.152 prot_E9Q236 [cytoplasm] => ADP [cytoplasm] + H+ [cytoplasm] + Orthophosphate [cytoplasm] + Prostaglandin E2 [extracellular]
   Genes: Abcc4

2227. Resistance-Nodulation-Cell Division (RND) TCDB:2.A.60.1.14
   1-(S-Glutathionyl)-2,4-Dinitrobenzene [cytoplasm] + Bicarbonate [cytoplasm] + Prostaglandin E2 [extracellular] + 0.567566 prot_Q99K89 [cytoplasm] => 1-(S-Glutathionyl)-2,4-Dinitrobenzene [extracellular] + Bicarbonate [extracellular] + Prostaglandin E2 [cytoplasm]
   Genes: Slco1a5

2228. Resistance-Nodulation-Cell Division (RND) TCDB:2.A.60.1.14
   S-Glutathionyl-Ethacrynic-Acid [cytoplasm] + Bicarbonate [cytoplasm] + Prostaglandin E2 [extracellular] + 478.209 prot_Q99K89 [cytoplasm] => S-Glutathionyl-Ethacrynic-Acid [extracellular] + Bicarbonate [extracellular] + Prostaglandin E2 [cytoplasm]
   Genes: Slco1a5

2229. Resistance-Nodulation-Cell Division (RND) TCDB:2.A.60.1.5
   S-Glutathionyl-Ethacrynic-Acid [cytoplasm] + Arachidonate [extracellular] + Bicarbonate [cytoplasm] + 0.0187648 prot_Q8BZU3 [cytoplasm] => S-Glutathionyl-Ethacrynic-Acid [extracellular] + Arachidonate [cytoplasm] + Bicarbonate [extracellular]
   Genes: Slco2b1

2230. Resistance-Nodulation-Cell Division (RND) TCDB:2.A.60.1.5
   Glutathionyl-Leuc4 [cytoplasm] + Bicarbonate [cytoplasm] + Leukotriene C4 [extracellular] + 0.0119495 prot_Q8BZU3 [cytoplasm] => Glutathionyl-Leuc4 [extracellular] + Bicarbonate [extracellular] + Leukotriene C4 [cytoplasm]
   Genes: Slco2b1

2231. Organic anion transporter 5 Utilized transport (reversible)
   Leukotriene C4 [cytoplasm] + 1.08301 prot_Q76M72 [cytoplasm] => Leukotriene C4 [extracellular]
   Genes: Slc22a27

2232. Leukotriene Transport by ABCa8
   ATP [cytoplasm] + H2O [cytoplasm] + Leukotriene C4 [extracellular] + 13.6122 prot_Q8K440 [cytoplasm] => ADP [cytoplasm] + H+ [cytoplasm] + Leukotriene C4 [cytoplasm] + Orthophosphate [cytoplasm]
   Genes: Abca8b

2233. Organic anion transporter 5 Utilized transport (reversible)
   Leukotriene C4 [cytoplasm] + 2.08634 prot_Q8VCA0 [cytoplasm] => Leukotriene C4 [extracellular]
   Genes: Slc22a19

2234. Resistance-Nodulation-Cell Division (RND) TCDB:2.A.60.1.5
   1-(S-Glutathionyl)-2,4-Dinitrobenzene [cytoplasm] + Bicarbonate [cytoplasm] + Leukotriene C4 [extracellular] + 0.0090418 prot_Q8BZU3 [cytoplasm] => 1-(S-Glutathionyl)-2,4-Dinitrobenzene [extracellular] + Bicarbonate [extracellular] + Leukotriene C4 [cytoplasm]
   Genes: Slco2b1

2235. Organic anion transporter 5 Utilized transport (reversible)
   Leukotriene C4 [cytoplasm] + 4.39068 prot_Q8VDE6 [cytoplasm] => Leukotriene C4 [extracellular]
   Genes: Slc22a26

2236. Resistance-Nodulation-Cell Division (RND) TCDB:2.A.60.1.5
   S-Glutathionyl-Ethacrynic-Acid [cytoplasm] + Bicarbonate [cytoplasm] + Leukotriene C4 [extracellular] + 0.0119495 prot_Q8BZU3 [cytoplasm] => S-Glutathionyl-Ethacrynic-Acid [extracellular] + Bicarbonate [extracellular] + Leukotriene C4 [cytoplasm]
   Genes: Slco2b1

2237. Organic anion transporter 5 Utilized transport (reversible)
   Leukotriene C4 [cytoplasm] + 0.458601 prot_A0JNU1 [cytoplasm] => Leukotriene C4 [extracellular]
   Genes: Slc22a29

2238. Organic anion transporter 5 Utilized transport
   Leukotriene C4 [extracellular] + 1.08301 prot_Q76M72 [cytoplasm] => Leukotriene C4 [cytoplasm]
   Genes: Slc22a27

2239. Organic anion transporter 5 Utilized transport (reversible)
   Leukotriene C4 [cytoplasm] + 0.871631 prot_Q810T7 [cytoplasm] => Leukotriene C4 [extracellular]
   Genes: Slc22a30

2240. Organic anion transporter 5 Utilized transport
   Leukotriene C4 [extracellular] + 2.08634 prot_Q8VCA0 [cytoplasm] => Leukotriene C4 [cytoplasm]
   Genes: Slc22a19

2241. Organic anion transporter 5 Utilized transport (reversible)
   Leukotriene C4 [cytoplasm] + 0.388473 prot_Q8BWE8 [cytoplasm] => Leukotriene C4 [extracellular]
   Genes: Slc22a28

2242. Organic anion transporter 5 Utilized transport
   Leukotriene C4 [extracellular] + 4.39068 prot_Q8VDE6 [cytoplasm] => Leukotriene C4 [cytoplasm]
   Genes: Slc22a26

2243. Organic anion transporter 5 Utilized transport
   Leukotriene C4 [extracellular] + 0.458601 prot_A0JNU1 [cytoplasm] => Leukotriene C4 [cytoplasm]
   Genes: Slc22a29

2244. Organic anion transporter 5 Utilized transport
   Leukotriene C4 [extracellular] + 0.871631 prot_Q810T7 [cytoplasm] => Leukotriene C4 [cytoplasm]
   Genes: Slc22a30

2245. Organic anion transporter 5 Utilized transport
   Leukotriene C4 [extracellular] + 0.388473 prot_Q8BWE8 [cytoplasm] => Leukotriene C4 [cytoplasm]
   Genes: Slc22a28

2246. Resistance-Nodulation-Cell Division (RND) TCDB:2.A.60.1.5
   Glutathionyl-Leuc4 [cytoplasm] + Bicarbonate [cytoplasm] + Leukotriene D4 [extracellular] + 0.0101633 prot_Q8BZU3 [cytoplasm] => Glutathionyl-Leuc4 [extracellular] + Bicarbonate [extracellular] + Leukotriene D4 [cytoplasm]
   Genes: Slco2b1

2247. Leukotriene D4 transport (reversible)
   Leukotriene D4 [cytoplasm] => Leukotriene D4 [extracellular]

2248. Leukotriene D4 transport
   Leukotriene D4 [extracellular] => Leukotriene D4 [cytoplasm]

2249. Resistance-Nodulation-Cell Division (RND) TCDB:2.A.60.1.5
   1-(S-Glutathionyl)-2,4-Dinitrobenzene [cytoplasm] + Bicarbonate [cytoplasm] + Leukotriene D4 [extracellular] + 0.0090418 prot_Q8BZU3 [cytoplasm] => 1-(S-Glutathionyl)-2,4-Dinitrobenzene [extracellular] + Bicarbonate [extracellular] + Leukotriene D4 [cytoplasm]
   Genes: Slco2b1

2250. Resistance-Nodulation-Cell Division (RND) TCDB:2.A.60.1.5
   S-Glutathionyl-Ethacrynic-Acid [cytoplasm] + Bicarbonate [cytoplasm] + Leukotriene D4 [extracellular] + 0.0101633 prot_Q8BZU3 [cytoplasm] => S-Glutathionyl-Ethacrynic-Acid [extracellular] + Bicarbonate [extracellular] + Leukotriene D4 [cytoplasm]
   Genes: Slco2b1

2251. Leukotriene A4 transmembrane (homo sapiens) transport (reversible)
   Leukotriene A4 [cytoplasm] + 0.796366 prot_Q76M72 [cytoplasm] => Leukotriene A4 [extracellular]
   Genes: Slc22a27

2252. Leukotriene A4 transmembrane (homo sapiens) transport
   Leukotriene A4 [extracellular] + 0.796366 prot_Q76M72 [cytoplasm] => Leukotriene A4 [cytoplasm]
   Genes: Slc22a27

2253. Leukotriene A4 transmembrane (homo sapiens) transport (reversible)
   Leukotriene A4 [cytoplasm] + 1.81509 prot_Q8VCA0 [cytoplasm] => Leukotriene A4 [extracellular]
   Genes: Slc22a19

2254. Leukotriene A4 transmembrane (homo sapiens) transport
   Leukotriene A4 [extracellular] + 1.81509 prot_Q8VCA0 [cytoplasm] => Leukotriene A4 [cytoplasm]
   Genes: Slc22a19

2255. Leukotriene A4 transmembrane (homo sapiens) transport (reversible)
   Leukotriene A4 [cytoplasm] + 5.90572 prot_Q8VDE6 [cytoplasm] => Leukotriene A4 [extracellular]
   Genes: Slc22a26

2256. Leukotriene A4 transmembrane (homo sapiens) transport
   Leukotriene A4 [extracellular] + 5.90572 prot_Q8VDE6 [cytoplasm] => Leukotriene A4 [cytoplasm]
   Genes: Slc22a26

2257. Leukotriene A4 transmembrane (homo sapiens) transport (reversible)
   Leukotriene A4 [cytoplasm] + 0.327462 prot_A0JNU1 [cytoplasm] => Leukotriene A4 [extracellular]
   Genes: Slc22a29

2258. Leukotriene A4 transmembrane (homo sapiens) transport
   Leukotriene A4 [extracellular] + 0.327462 prot_A0JNU1 [cytoplasm] => Leukotriene A4 [cytoplasm]
   Genes: Slc22a29

2259. Leukotriene A4 transmembrane (homo sapiens) transport (reversible)
   Leukotriene A4 [cytoplasm] + 0.640935 prot_Q810T7 [cytoplasm] => Leukotriene A4 [extracellular]
   Genes: Slc22a30

2260. Leukotriene A4 transmembrane (homo sapiens) transport
   Leukotriene A4 [extracellular] + 0.640935 prot_Q810T7 [cytoplasm] => Leukotriene A4 [cytoplasm]
   Genes: Slc22a30

2261. Leukotriene A4 transmembrane (homo sapiens) transport (reversible)
   Leukotriene A4 [cytoplasm] + 0.279184 prot_Q8BWE8 [cytoplasm] => Leukotriene A4 [extracellular]
   Genes: Slc22a28

2262. Leukotriene A4 transmembrane (homo sapiens) transport
   Leukotriene A4 [extracellular] + 0.279184 prot_Q8BWE8 [cytoplasm] => Leukotriene A4 [cytoplasm]
   Genes: Slc22a28

2263. Resistance-Nodulation-Cell Division (RND) TCDB:2.A.60.1.5
   Glutathionyl-Leuc4 [cytoplasm] + Bicarbonate [cytoplasm] + Leukotriene A4 [extracellular] + 0.00758937 prot_Q8BZU3 [cytoplasm] => Glutathionyl-Leuc4 [extracellular] + Bicarbonate [extracellular] + Leukotriene A4 [cytoplasm]
   Genes: Slco2b1

2264. Resistance-Nodulation-Cell Division (RND) TCDB:2.A.60.1.5
   1-(S-Glutathionyl)-2,4-Dinitrobenzene [cytoplasm] + Bicarbonate [cytoplasm] + Leukotriene A4 [extracellular] + 0.00758937 prot_Q8BZU3 [cytoplasm] => 1-(S-Glutathionyl)-2,4-Dinitrobenzene [extracellular] + Bicarbonate [extracellular] + Leukotriene A4 [cytoplasm]
   Genes: Slco2b1

2265. Resistance-Nodulation-Cell Division (RND) TCDB:2.A.60.1.5
   S-Glutathionyl-Ethacrynic-Acid [cytoplasm] + Bicarbonate [cytoplasm] + Leukotriene A4 [extracellular] + 0.00758937 prot_Q8BZU3 [cytoplasm] => S-Glutathionyl-Ethacrynic-Acid [extracellular] + Bicarbonate [extracellular] + Leukotriene A4 [cytoplasm]
   Genes: Slco2b1

Subsystem: Transport, extracellular